1848903.5 (emmamglass/ProbioticsAndWomensHealth): Nicotinate and nicotinamide metabolism
Organism: Capnocytophaga canis
14 reactions and 13 genes.
The model file names no subsystems; reactions are grouped by the subsystem or pathway that their identifiers have in BiGG, VMH, KEGG or MetaCyc, so a group may be only a fragment of its pathway.
Identifiers like saga:M5M_19155 are KEGG genes, often of other species, which seem to stand in for this genome's matching genes.

1. Quinolinate Synthase, EC 2.5.1.72
   Iminoaspartate + Glycerone-phosphate → Quinolinate + 2 H2O + Phosphate + H+  (cytosol)
   Genes: saga:M5M_19155

2. NAD diphosphatase, EC 3.6.1.22, 3.6.1.9
   H2O + NAD → AMP + 2 H+ + Nicotinamide ribonucleotide  (cytosol)
   Genes: csto:CGC58_10520

3. Nicotinamide ribonucleotide phosphohydrolase, EC 3.1.3.5
   Nicotinamide ribonucleotide + H2O ⇌ N-Ribosylnicotinamide + Phosphate  (cytosol)
   Genes: ori:Q785_02475 or caph:CGC49_10235 or capq:CGC52_01215

4. ATP:N-ribosylnicotinamide 5'-phosphotransferase, EC 2.7.1.22
   ATP + N-Ribosylnicotinamide ⇌ ADP + H+ + Nicotinamide ribonucleotide  (cytosol)
   Genes: tje:TJEJU_0808

5. Atp:Nicotinamide-Nucleotide Adenylyltransferase, Nucleus, EC 2.7.7.1, 2.7.7.18
   ATP + Nicotinamide ribonucleotide ⇌ NAD + PPi  (cytosol)
   Genes: tje:TJEJU_0808 or caph:CGC49_11025 or vbc:C5Q97_19795

6. N-Ribosylnicotinamide:orthophosphate ribosyltransferase, EC 2.4.2.1
   Phosphate + N-Ribosylnicotinamide ⇌ Nicotinamide + H+ + Ribose 1-phosphate  (cytosol)
   Genes: caph:CGC49_10345

7. Nicotinamidase, EC 3.5.1.19, 3.5.1.4
   H2O + Nicotinamide ⇌ NH3 + Niacin  (cytosol)
   Genes: capq:CGC52_03395

8. Nicotinate Phosphoribosyltransferase, EC 2.4.2.11
   PPi + Nicotinate ribonucleotide ⇌ Niacin + PRPP  (cytosol)
   Genes: caph:CGC49_08075

9. Nicotinate D-ribonucleoside:orthophosphate ribosyltransferase, EC 2.4.2.1
   Nicotinate D-ribonucleoside + Phosphate ⇌ H+ + Niacin + Ribose 1-phosphate  (cytosol)
   Genes: caph:CGC49_10345

10. Rxnbwi-19.X, EC 2.7.1.23
   ATP + NAD ⇌ NADP + ADP + H+  (cytosol)
   Genes: caph:CGC49_04615

11. Nicotinate D-ribonucleotide phosphohydrolase, EC 3.1.3.5
   Nicotinate ribonucleotide + H2O → Nicotinate D-ribonucleoside + Phosphate  (cytosol)
   Genes: ori:Q785_02475 or caph:CGC49_10235 or capq:CGC52_01215

12. Atp:Nicotinamide-Nucleotide Adenylyltransferase, Nucleus, EC 2.7.7.1, 2.7.7.18
   ATP + Nicotinate ribonucleotide → Deamido-NAD + PPi  (cytosol)
   Genes: tje:TJEJU_0808 or caph:CGC49_11025 or vbc:C5Q97_19795

13. Nad(+) Synthetase, EC 6.3.1.5, 6.3.5.1
   ATP + NH3 + Deamido-NAD → NAD + PPi + AMP + 2 H+  (cytosol)
   Genes: capq:CGC52_06235

14. Deamino-NAD+ nucleotidohydrolase, EC 3.6.1.22, 3.6.1.9
   H2O + Deamido-NAD ⇌ AMP + 2 H+ + Nicotinate ribonucleotide  (cytosol)
   Genes: csto:CGC58_10520

Genes: ori:Q785_02475, caph:CGC49_10235, capq:CGC52_01215, tje:TJEJU_0808, caph:CGC49_11025, vbc:C5Q97_19795, caph:CGC49_08075, caph:CGC49_10345, capq:CGC52_06235, saga:M5M_19155, capq:CGC52_03395, csto:CGC58_10520, caph:CGC49_04615